# Cardiolipin Biosynthesis CL(a-13:0/i-13:0/i-20:0/i-21:0) (SMP0045842, PW046748)

Organism: Homo sapiens
Category: Disease

## Description
Cardiolipin (CL) is an important component of the inner mitochondrial membrane where it constitutes about 20% of the total lipid composition. It is essential for the optimal function of numerous enzymes that are involved in mitochondrial energy metabolism. (Wikipedia) Cardiolipin biosynthesis occurs mainly in the mitochondria, but there also exists an alternative synthesis route for CDP-diacylglycerol that takes place in the endoplasmic reticulum. This second route may supplement this pathway. All membrane-localized enzymes are coloured dark green in the image. First, dihydroxyacetone phosphate (or glycerone phosphate) from glycolysis is used by the cytosolic enzyme glycerol-3-phosphate dehydrogenase [NAD(+)] to synthesize sn-glycerol 3-phosphate. Second, the mitochondrial outer membrane enzyme glycerol-3-phosphate acyltransferase esterifies an acyl-group to the sn-1 position of sn-glycerol 3-phosphate to form 1-acyl-sn-glycerol 3-phosphate (lysophosphatidic acid or LPA). Third, the enzyme 1-acyl-sn-glycerol-3-phosphate acyltransferase converts LPA into phosphatidic acid (PA or 1,2-diacyl-sn-glycerol 3-phosphate) by esterifying an acyl-group to the sn-2 position of the glycerol backbone. PA is then transferred to the inner mitochondrial membrane to continue cardiolipin synthesis. Fourth, magnesium-dependent phosphatidate cytidylyltransferase catalyzes the conversion of PA into CDP-diacylglycerol. Fifth, CDP-diacylglycerol--glycerol-3-phosphate 3-phosphatidyltransferase synthesizes phosphatidylglycerophosphate (PGP). Sixth, phosphatidylglycerophosphatase and protein-tyrosine phosphatase dephosphorylates PGP to form phosphatidylglycerol (PG). Last, cardiolipin synthase catalyzes the synthesis of cardiolipin by transferring a phosphatidyl group from a second CDP-diacylglycerol to PG. It requires a divalent metal cation cofactor. Newly synthesized cardiolipins undergo remodeling, a process carried out by the enzyme tafazzin. A mutated tafazzin gene disrupts this post-synthetic remodeling and causes Barth syndrome (BTHS), an X-linked human disease (PMID: 16973164). BTHS patients seem to lack acyl specificity and consequently, many potential cardiolipin species can exist (PMID: 16226238).

## Proteins
Phosphatidate cytidylyltransferase 2 (CDS2, O95674); Cardiolipin synthase (CRLS1, Q9UJA2); CDP-diacylglycerol--glycerol-3-phosphate 3-phosphatidyltransferase, mitochondrial (PGS1, Q32NB8); Glycerol-3-phosphate acyltransferase 1, mitochondrial (GPAM, Q9HCL2); Glycerol-3-phosphate dehydrogenase [NAD(+)], cytoplasmic (GPD1, P21695); Phosphatidylglycerophosphatase and protein-tyrosine phosphatase 1 (PTPMT1, Q8WUK0); 1-acyl-sn-glycerol-3-phosphate acyltransferase epsilon (AGPAT5, Q9NUQ2)

## Metabolites
Anteisotridecanoyl-CoA; CDP-DG(a-13:0/i-13:0); CDP-DG(i-20:0/i-21:0); CL(a-13:0/i-13:0/i-20:0/i-21:0); Coenzyme A; Cytidine monophosphate; Cytidine triphosphate; Dihydroxyacetone phosphate; Glycerol 3-phosphate; Hydrogen Ion; Isotridecanoyl-CoA; LPA(a-13:0/0:0); NAD; NADH; PA(a-13:0/i-13:0); PG(a-13:0/i-13:0); PGP(a-13:0/i-13:0); Phosphate; Pyrophosphate; Water

## Reactions
1. NADH + Dihydroxyacetone phosphate + Hydrogen Ion => NAD + Glycerol 3-phosphate; catalyst: Glycerol-3-phosphate dehydrogenase [NAD(+)], cytoplasmic (GPD1)
2. Anteisotridecanoyl-CoA + Glycerol 3-phosphate => Coenzyme A + LPA(a-13:0/0:0); catalyst: Glycerol-3-phosphate acyltransferase 1, mitochondrial (GPAM)
3. LPA(a-13:0/0:0) + Isotridecanoyl-CoA => Coenzyme A + PA(a-13:0/i-13:0); catalyst: 1-acyl-sn-glycerol-3-phosphate acyltransferase epsilon (AGPAT5)
4. Cytidine triphosphate + PA(a-13:0/i-13:0) => CDP-DG(a-13:0/i-13:0) + Pyrophosphate; catalyst: Phosphatidate cytidylyltransferase 2 (CDS2); EC 2.7.7.41
5. CDP-DG(a-13:0/i-13:0) + Glycerol 3-phosphate => Cytidine monophosphate + PGP(a-13:0/i-13:0); catalyst: CDP-diacylglycerol--glycerol-3-phosphate 3-phosphatidyltransferase, mitochondrial (PGS1); EC 2.7.8.5
6. PGP(a-13:0/i-13:0) + Water => PG(a-13:0/i-13:0) + Phosphate; catalyst: Phosphatidylglycerophosphatase and protein-tyrosine phosphatase 1 (PTPMT1)
7. CDP-DG(i-20:0/i-21:0) + PG(a-13:0/i-13:0) => Cytidine monophosphate + CL(a-13:0/i-13:0/i-20:0/i-21:0); catalyst: Cardiolipin synthase (CRLS1)

## Linked pathways
Glycolysis via Dihydroxyacetone phosphate

## References
PMID 16678169, PMID 21173190, PMID 22409430, PMID 18238778, PMID 16460752, PMID 24549054, PMID 7772607, PMID 14702039, PMID 17974005